A KEGG organism pathway
Organism: Rothia mucilaginosa (Prokaryotes > Bacteria > Actinomycetota > Rothia)
Genes are placed on KEGG's reference pathway by orthology. The organism may not use every step.

## Reactions
1-Hydroxymethylnaphthalene => 1-Naphthaldehyde. 1-Hydroxymethylnaphthalene + NAD+ <=> 1-Naphthaldehyde + NADH + H+ (R06917, EC 1.1.1.1). Catalysed by alcohol dehydrogenase, propanol-preferring: RMDY18_08320.
(2-Naphthyl)methanol => 2-Naphthaldehyde. (2-Naphthyl)methanol + NAD+ <=> 2-Naphthaldehyde + NADH + H+ (R06927, EC 1.1.1.1). Catalysed by alcohol dehydrogenase, propanol-preferring: RMDY18_08320.

The pathway described above: Degradation of aromatic compounds - Rothia mucilaginosa
KEGG pathway rmu01220
Class: Pathway map

Microorganisms are known to be capable of degrading diverse chemical substances including man-made chemicals in the environment that are mostly aromatic compounds. This diagram illustrates combination patterns of reaction modules for biodegradation of aromatic compounds, consisting of three main types of ring dihydroxylation modules, followed by meta- or ortho-cleavage modules, together with an optional preprocessing module for converting methyl group to carboxyl group on the aromatic ring.
